Path2Models BMID000000142632: Atrazine degradation
Organism: Haemophilus influenzae (strain R2846 / 12)
1 reaction and 3 genes.
The model assigns no subsystems; reactions are grouped by the KEGG pathway of their KEGG reaction, so a group may be only a fragment of its pathway. Arrows are two-way because the pipeline did not curate directions.

- 2 H(+) + urea + H2O <=> CO(2) + 2 NH4(+) in the intracellular. Urea amidohydrolase (EC 3.5.1.5), encoded by R2846_0044 or R2846_0045 or R2846_0046.